One subsystem of Gluconobacter oxydans 621H (ModelSEED/ProjectNotebooks), a genome-scale metabolic model of Gluconobacter oxydans 621H: 17 reactions and 19 genes.
The model file names no subsystems; reactions are grouped by the subsystem or pathway that their identifiers have in BiGG, VMH, KEGG or MetaCyc, so a group may be only a fragment of its pathway.

- Glucose-1-phosphate <-> D-glucose-6-phosphate in the cytosol. alpha-D-Glucose 1-phosphate 1,6-phosphomutase (EC 5.4.2.2, 5.4.2.5), encoded by GAP.
- D-glucose-6-phosphate <-> beta-D-Glucose 6-phosphate in the cytosol. alpha-D-Glucose 6-phosphate ketol-isomerase (EC 5.1.3.15, 5.3.1.9), encoded by peg_1645.
- beta-D-Glucose 6-phosphate <-> D-fructose-6-phosphate in the cytosol. beta-D-Glucose 6-phosphate ketol-isomerase (EC 5.3.1.9), encoded by peg_1645.
- beta-D-Glucose + ATP <-> ADP + beta-D-Glucose 6-phosphate in the cytosol. ATP:D-glucose 6-phosphotransferase (EC 2.7.1.1, 2.7.1.2), encoded by peg_2351.
- NAD + Phosphate + Glyceraldehyde3-phosphate <-> NADH + 1,3-Bisphospho-D-glycerate in the cytosol. D-Glyceraldehyde-3-phosphate:NAD+ oxidoreductase(phosphorylating) (EC 1.2.1.12, 1.2.1.59), encoded by peg_487.
- ATP + H+ + 3-Phosphoglycerate <-> ADP + 1,3-Bisphospho-D-glycerate in the cytosol. ATP:3-phospho-D-glycerate 1-phosphotransferase (EC 2.7.2.3), encoded by peg_486.
- NAD + H2O + Acetaldehyde -> Acetate + NADH + 2 H+ in the cytosol. Acetaldehyde:NAD+ oxidoreductase (EC 1.2.1.3, 1.2.1.5), encoded by peg_2309.
- CoA + Acetate + ATP + H+ <-> Acetyl-CoA + AMP + PPi in the cytosol. Acetate:CoA ligase (AMP-forming) (EC 6.2.1.1), encoded by peg_397.
- Dihydrolipoamide + Acetyl-CoA <-> CoA + S-Acetyldihydrolipoamide in the cytosol. acetyl-CoA:enzyme N6-(dihydrolipoyl)lysine S-acetyltransferase (EC 2.3.1.12), encoded by peg_2225.
- Lipoamide + 2-Hydroxyethyl-ThPP <-> S-Acetyldihydrolipoamide + TPP in the cytosol. 2-(alpha-Hydroxyethyl)thiamine diphosphate:lipoamide (EC 1.2.4.1), encoded by peg_2224 and peg_2223.
- TPP + Acetaldehyde <-> 2-Hydroxyethyl-ThPP in the cytosol. rxn00544 (EC 4.1.1.1), encoded by peg_1051.
- Pyruvate + TPP + H+ -> 2-Hydroxyethyl-ThPP + CO2 in the cytosol. pyruvate:thiamin diphosphate acetaldehydetransferase (EC 1.2.4.1, 2.2.1.6, 4.1.1.1), encoded by peg_1058 or peg_2224 or peg_1057 or peg_2223 or peg_1051.
- Glyceraldehyde3-phosphate <-> Glycerone-phosphate in the cytosol. D-Glyceraldehyde-3-phosphate ketol-isomerase (EC 5.3.1.1), encoded by peg_2153 or peg_2218.
- Pyruvate + ATP <-> ADP + Phosphoenolpyruvate in the cytosol. ATP:pyruvate O2-phosphotransferase (EC 2.7.1.40), encoded by peg_2185.
- 2-Phospho-D-glycerate <-> Phosphoenolpyruvate + H2O in the cytosol. 2-Phospho-D-glycerate hydro-lyase (EC 4.2.1.11), encoded by peg_2213.
- 2-Phospho-D-glycerate <-> 3-Phosphoglycerate in the cytosol. 2-Phospho-D-glycerate 2,3-phosphomutase (EC 5.4.2.1, 5.4.2.11, 5.4.2.12), encoded by peg_314.
- D-Glucose <-> beta-D-Glucose in the cytosol. alpha-D-Glucose 1-epimerase (EC 5.1.3.3), encoded by peg_726.

Subsystem: Glycolysis / Gluconeogenesis